A KEGG organism pathway
Organism: Oreochromis aureus (blue tilapia) (Eukaryotes > Animals > Fishes > other Teleostei) (part 4 of 14)
The steps and any description are KEGG's general ones. This genome's genes are matched to them by orthology.

## Reaction sequence 31
(5) 4-Fumarylacetoacetate <=> Acetoacetate + Fumarate. Acetoacetate + Fumarate <=> 4-Fumarylacetoacetate + H2O (R01364, EC 3.7.1.2). Catalysed by fumarylacetoacetase: fah (116309598).

## Reaction sequence 32
(1) 2-Oxoglutarate + Enzyme N6-(lipoyl)lysine => [Dihydrolipoyllysine-residue succinyltransferase] S-succinyldihydrolipoyllysine. 2-Oxoglutarate + Thiamin diphosphate <=> 3-Carboxy-1-hydroxypropyl-ThPP + CO2 (R00621, EC 1.2.4.2). Catalysed by 2-oxoglutarate dehydrogenase E1 component: ogdhb (116314852), ogdhl (116316642), ogdha (116328427). Then: 3-Carboxy-1-hydroxypropyl-ThPP + Enzyme N6-(lipoyl)lysine <=> [Dihydrolipoyllysine-residue succinyltransferase] S-succinyldihydrolipoyllysine + Thiamin diphosphate (R03316, EC 1.2.4.2). Catalysed by 2-oxoglutarate dehydrogenase E1 component: ogdhb, ogdhl, ogdha. Alternatively: 2-Oxoglutarate + Enzyme N6-(lipoyl)lysine <=> [Dihydrolipoyllysine-residue succinyltransferase] S-succinyldihydrolipoyllysine + CO2 (R01700, EC 1.2.4.2). Catalysed by 2-oxoglutarate dehydrogenase E1 component: ogdhb, ogdhl, ogdha.
(2) [Dihydrolipoyllysine-residue succinyltransferase] S-succinyldihydrolipoyllysine => Succinyl-CoA + Enzyme N6-(dihydrolipoyl)lysine. Succinyl-CoA + Enzyme N6-(dihydrolipoyl)lysine <=> CoA + [Dihydrolipoyllysine-residue succinyltransferase] S-succinyldihydrolipoyllysine (R02570, EC 2.3.1.61). Catalysed by 2-oxoglutarate dehydrogenase E2 component (dihydrolipoamide succinyltransferase): dlst, 116314110.
(3) Enzyme N6-(dihydrolipoyl)lysine <=> Enzyme N6-(lipoyl)lysine. Reaction R07618 (dldh), as in step 7 of reaction sequence 10.
(4) Succinyl-CoA <=> Succinate. GTP + Succinate + CoA <=> GDP + Orthophosphate + Succinyl-CoA (R00432, EC 6.2.1.4). Catalysed by succinyl-CoA synthetase alpha subunit: suclg1 (116331391); succinyl-CoA synthetase beta subunit: sucla2 (116325674), suclg2 (116330167). Alternatively: ITP + Succinate + CoA <=> IDP + Orthophosphate + Succinyl-CoA (R00727, EC 6.2.1.4). Catalysed by succinyl-CoA synthetase alpha subunit: suclg1; succinyl-CoA synthetase beta subunit: sucla2, suclg2.
(5) Succinate <=> Fumarate. Quinone + Succinate <=> Hydroquinone + Fumarate (R02164, EC 1.3.5.1). Catalysed by succinate dehydrogenase (ubiquinone) flavoprotein subunit: sdha (116314973); succinate dehydrogenase (ubiquinone) iron-sulfur subunit: 116311219, sdhb (116333891); succinate dehydrogenase (ubiquinone) cytochrome b560 subunit: sdhc (116332095).
(6) Fumarate <=> (S)-Malate. (S)-Malate <=> Fumarate + H2O (R01082, EC 4.2.1.2). Catalysed by fumarate hydratase, class II: fh (116309212).
(7) (S)-Malate <=> Oxaloacetate. (S)-Malate + NAD+ <=> Oxaloacetate + NADH + H+ (R00342, EC 1.1.1.37). Catalysed by malate dehydrogenase: 116324867, 116329828; malate dehydrogenase: mdh2 (116322576).

## Reaction sequence 33
(1) GTP <=> Formamidopyrimidine nucleoside triphosphate. GTP + H2O <=> Formamidopyrimidine nucleoside triphosphate (R00428, EC 3.5.4.16). Catalysed by GTP cyclohydrolase IA: gch1 (116317539), gch2 (116328842).
(2) Formamidopyrimidine nucleoside triphosphate <=> 2,5-Diaminopyrimidine nucleoside triphosphate. Formamidopyrimidine nucleoside triphosphate + H2O <=> 2,5-Diaminopyrimidine nucleoside triphosphate + Formate (R05046, EC 3.5.4.16). Catalysed by GTP cyclohydrolase IA: gch1, gch2.
(3) 2,5-Diaminopyrimidine nucleoside triphosphate <=> 2,5-Diamino-6-(5'-triphosphoryl-3',4'-trihydroxy-2'-oxopentyl)-amino-4-oxopyrimidine (R05048, EC 3.5.4.16). Catalysed by GTP cyclohydrolase IA: gch1, gch2.
(4) 2,5-Diamino-6-(5'-triphosphoryl-3',4'-trihydroxy-2'-oxopentyl)-amino-4-oxopyrimidine <=> 7,8-Dihydroneopterin 3'-triphosphate. 7,8-Dihydroneopterin 3'-triphosphate + H2O <=> 2,5-Diamino-6-(5'-triphosphoryl-3',4'-trihydroxy-2'-oxopentyl)-amino-4-oxopyrimidine (R04639, EC 3.5.4.16). Catalysed by GTP cyclohydrolase IA: gch1, gch2.
(5) 7,8-Dihydroneopterin 3'-triphosphate <=> 6-Pyruvoyltetrahydropterin. 7,8-Dihydroneopterin 3'-triphosphate <=> 6-Pyruvoyltetrahydropterin + Triphosphate (R04286, EC 4.2.3.12). Catalysed by 6-pyruvoyltetrahydropterin/6-carboxytetrahydropterin synthase: pts (116330880).
(6) 6-Pyruvoyltetrahydropterin <=> Tetrahydrobiopterin. Tetrahydrobiopterin + 2 NADP+ <=> 6-Pyruvoyltetrahydropterin + 2 NADPH + 2 H+ (R08208, EC 1.1.1.153). Catalysed by sepiapterin reductase: 116321316.

## Reaction sequence 34
(1) UDP <=> dUDP. Reaction R02018 (116323629, 116330274, 116312537, rrm2b), as in step 7 of reaction sequence 17.
(2) dUDP <=> dUTP. Reaction R02331 (116311506, nme7, 116313564, nme6, nme3, nme4, ak9), as in step 8 of reaction sequence 17.
(3) dUTP <=> dUMP. dUTP + H2O <=> dUMP + Diphosphate (R02100, EC 3.6.1.23). Catalysed by dUTP diphosphatase: dut (116311645).
(4) dUMP <=> dTMP. dUMP + 5,10-Methylenetetrahydrofolate <=> Dihydrofolate + dTMP (R02101, EC 2.1.1.45). Catalysed by thymidylate synthase: tyms (116329230).
(5) dTMP <=> dTDP. ATP + dTMP <=> ADP + dTDP (R02094, EC 2.7.4.9). Catalysed by dTMP kinase: dtymk (116312965).
(6) dTDP <=> dTTP. ATP + dTDP <=> ADP + dTTP (R02093, EC 2.7.4.6). Catalysed by nucleoside-diphosphate kinase: 116311506, nme7, 116313564, nme6, nme3, nme4; adenylate/nucleoside-diphosphate kinase: ak9.

## Reaction sequence 35
(1) UDP-N-acetyl-alpha-D-glucosamine <=> N-Acetyl-D-mannosamine. UDP-N-acetyl-alpha-D-glucosamine + H2O <=> N-Acetyl-D-mannosamine + UDP (R00414, EC 3.2.1.183). Catalysed by bifunctional UDP-N-acetylglucosamine 2-epimerase / N-acetylmannosamine kinase: gne (116313305).
(2) N-Acetyl-D-mannosamine <=> N-Acetyl-D-mannosamine 6-phosphate. ATP + N-Acetyl-D-mannosamine <=> ADP + N-Acetyl-D-mannosamine 6-phosphate (R02705, EC 2.7.1.60). Catalysed by bifunctional UDP-N-acetylglucosamine 2-epimerase / N-acetylmannosamine kinase: gne.
(3) N-Acetyl-D-mannosamine 6-phosphate <=> N-Acetylneuraminate 9-phosphate. N-Acetylneuraminate 9-phosphate + Orthophosphate <=> N-Acetyl-D-mannosamine 6-phosphate + Phosphoenolpyruvate + H2O (R04435, EC 2.5.1.56, 2.5.1.57). Catalysed by sialic acid synthase: 116310552, 116310553, 116310587.
(4) N-Acetylneuraminate 9-phosphate <=> N-Acetylneuraminate. N-Acetylneuraminate 9-phosphate + H2O <=> N-Acetylneuraminate + Orthophosphate (R01805, EC 3.1.3.29). Catalysed by N-acylneuraminate-9-phosphatase: 116318760.
(5) N-Acetylneuraminate <=> CMP-N-acetylneuraminate. CTP + N-Acetylneuraminate <=> Diphosphate + CMP-N-acetylneuraminate (R01117, EC 2.7.7.43). Catalysed by N-acylneuraminate/3-deoxy-D-glycero-D-galacto-nononate cytidylyltransferase: 116317091, 116329280, 116334504.
(6) CMP-N-acetylneuraminate <=> CMP-N-glycoloylneuraminate. CMP-N-acetylneuraminate + 2 Ferrocytochrome b5 + Oxygen + 2 H+ <=> CMP-N-glycoloylneuraminate + 2 Ferricytochrome b5 + H2O (R01115, EC 1.14.18.2). Catalysed by CMP-N-acetylneuraminate monooxygenase: 116312123, 116331606.

## Reaction sequence 36
(1) Pregnenolone <=> 17alpha-Hydroxypregnenolone. Reaction R03783 (cyp17a1, 116335890), as in step 1 of reaction sequence 29.
(2) 17alpha-Hydroxypregnenolone <=> Dehydroepiandrosterone. Reaction R08517 (cyp17a1, 116335890), as in step 2 of reaction sequence 29.
(3) Dehydroepiandrosterone <=> Androstenedione. Reaction R01837 (hsd3b1), as in step 3 of reaction sequence 29.
(4) Androstenedione <=> Testosterone. Testosterone + NAD+ <=> Androstenedione + NADH + H+ (R01836, EC 1.1.1.239). Catalysed by 17beta-estradiol 17-dehydrogenase / 3alpha(17beta)-hydroxysteroid dehydrogenase (NAD+) / 3-oxoacyl-[acyl-carrier protein] reductase alpha subunit: hsd17b8 (116310837). Alternatively: Testosterone + NADP+ <=> Androstenedione + NADPH + H+ (R01838, EC 1.1.1.64). Catalysed by testosterone 17beta-dehydrogenase (NADP+): hsd17b3 (116311165).
(5) Testosterone <=> Dihydrotestosterone. Dihydrotestosterone + NADP+ <=> Testosterone + NADPH + H+ (R02497, EC 1.3.1.22). Catalysed by 3-oxo-5-alpha-steroid 4-dehydrogenase 1: srd5a1 (116313469); 3-oxo-5-alpha-steroid 4-dehydrogenase 2: srd5a2a (116317821), srd5a2b (116318612); 3-oxo-5-alpha-steroid 4-dehydrogenase 3 / polyprenol reductase: srd5a3 (116331154).

## Reaction sequence 37
(1) Progesterone <=> 17alpha-Hydroxyprogesterone. Progesterone + [Reduced NADPH---hemoprotein reductase] + Oxygen <=> 17alpha-Hydroxyprogesterone + [Oxidized NADPH---hemoprotein reductase] + H2O (R02211, EC 1.14.14.19). Catalysed by steroid 17alpha-monooxygenase / 17alpha-hydroxyprogesterone deacetylase: cyp17a1, 116335890.
(2) 17alpha-Hydroxyprogesterone <=> 11-Deoxycortisol. 17alpha-Hydroxyprogesterone + [Reduced NADPH---hemoprotein reductase] + Oxygen <=> 11-Deoxycortisol + [Oxidized NADPH---hemoprotein reductase] + H2O (R03326, EC 1.14.14.16). Catalysed by steroid 21-monooxygenase: 116319787.
(3) 11-Deoxycortisol <=> Cortisol. 11-Deoxycortisol + 2 Reduced ferredoxin + Oxygen + 2 H+ <=> Cortisol + 2 Oxidized ferredoxin + H2O (R02843, EC 1.14.15.4). Catalysed by steroid 11beta-monooxygenase: 116320943.
(4) Cortisol <=> Cortisone. Cortisol + NAD+ <=> Cortisone + NADH + H+ (R02834, EC 1.1.1.-). Catalysed by corticosteroid 11-beta-dehydrogenase isozyme 2: hsd11b2 (116323384). Alternatively: Cortisol + NADP+ <=> Cortisone + NADPH + H+ (R02836, EC 1.1.1.146). Catalysed by corticosteroid 11-beta-dehydrogenase isozyme 1: 116310027, 116310062.

## Reaction sequence 38
(1) Ammonia <=> Carbamoyl phosphate. 2 ATP + Ammonia + CO2 + H2O <=> 2 ADP + Orthophosphate + Carbamoyl phosphate (R00149, EC 6.3.4.16). Catalysed by carbamoyl-phosphate synthase (ammonia): cps1 (116312077).
(2) Carbamoyl phosphate + L-Ornithine <=> L-Citrulline. Carbamoyl phosphate + L-Ornithine <=> Orthophosphate + L-Citrulline (R01398, EC 2.1.3.3). Catalysed by ornithine carbamoyltransferase: otc (116316095).
(3) L-Citrulline + L-Aspartate <=> N-(L-Arginino)succinate. ATP + L-Citrulline + L-Aspartate <=> AMP + Diphosphate + N-(L-Arginino)succinate (R01954, EC 6.3.4.5). Catalysed by argininosuccinate synthase: ass1 (116331764).
(4) N-(L-Arginino)succinate <=> L-Arginine + Fumarate. N-(L-Arginino)succinate <=> Fumarate + L-Arginine (R01086, EC 4.3.2.1). Catalysed by argininosuccinate lyase: asl (116317298).
(5) L-Arginine <=> L-Ornithine + Urea. L-Arginine + H2O <=> L-Ornithine + Urea (R00551, EC 3.5.3.1). Catalysed by arginase: arg2 (116315246), arg1 (116315425).

## Reaction sequence 39
(1) IMP <=> Xanthosine 5'-phosphate. IMP + NAD+ + H2O <=> Xanthosine 5'-phosphate + NADH + H+ (R01130, EC 1.1.1.205). Catalysed by IMP dehydrogenase: impdh1a (116318325), impdh2 (116324679), impdh1b (116335063).
(2) Xanthosine 5'-phosphate <=> GMP. ATP + Xanthosine 5'-phosphate + Ammonia <=> AMP + Diphosphate + GMP (R01230, EC 6.3.5.2). Catalysed by GMP synthase (glutamine-hydrolysing): gmps (116330362). Alternatively: ATP + Xanthosine 5'-phosphate + L-Glutamine + H2O <=> AMP + Diphosphate + GMP + L-Glutamate (R01231, EC 6.3.5.2). Catalysed by GMP synthase (glutamine-hydrolysing): gmps.
(3) GMP <=> GDP. ATP + GMP <=> ADP + GDP (R00332, EC 2.7.4.8). Catalysed by guanylate kinase: guk1a (116318662), guk1b (116324999).
(4) GDP <=> GTP. ATP + GDP <=> ADP + GTP (R00330, EC 2.7.4.6). Catalysed by nucleoside-diphosphate kinase: 116311506, nme7, 116313564, nme6, nme3, nme4; adenylate/nucleoside-diphosphate kinase: ak9.

## Reaction sequence 40
(1) UMP <=> UDP. ATP + UMP <=> ADP + UDP (R00158, EC 2.7.4.14). Catalysed by UMP-CMP kinase: cmpk1 (116320425); UMP-CMP kinase 2, mitochondrial: cmpk2 (116334848).
(2) UDP <=> UTP. ATP + UDP <=> ADP + UTP (R00156, EC 2.7.4.6). Catalysed by nucleoside-diphosphate kinase: 116311506, nme7, 116313564, nme6, nme3, nme4; adenylate/nucleoside-diphosphate kinase: ak9.
(3) UTP <=> CTP. ATP + UTP + Ammonia <=> ADP + Orthophosphate + CTP (R00571, EC 6.3.4.2). Catalysed by CTP synthase: 116313751, ctps1a (116321130). Alternatively: ATP + UTP + L-Glutamine + H2O <=> ADP + Orthophosphate + CTP + L-Glutamate (R00573, EC 6.3.4.2). Catalysed by CTP synthase: 116313751, ctps1a.
(4) CTP <=> CDP. ATP + CDP <=> ADP + CTP (R00570, EC 2.7.4.6). Catalysed by nucleoside-diphosphate kinase: 116311506, nme7, 116313564, nme6, nme3, nme4; adenylate/nucleoside-diphosphate kinase: ak9.

## Reaction sequence 41
(1) Tetrahydrofolate <=> 5,10-Methylenetetrahydrofolate. 5,10-Methylenetetrahydrofolate + Glycine + H2O <=> Tetrahydrofolate + L-Serine (R00945, EC 2.1.2.1). Catalysed by glycine hydroxymethyltransferase: 116319001, shmt2 (116320739), 116320766, shmt1 (116327821).
(2) 5,10-Methylenetetrahydrofolate <=> 5,10-Methenyltetrahydrofolate. 5,10-Methylenetetrahydrofolate + NADP+ <=> 5,10-Methenyltetrahydrofolate + NADPH (R01220, EC 1.5.1.5). Catalysed by methylenetetrahydrofolate dehydrogenase (NADP+) / methenyltetrahydrofolate cyclohydrolase / formyltetrahydrofolate synthetase: mthfd1b (116322325). Alternatively: 5,10-Methylenetetrahydrofolate + NAD+ <=> 5,10-Methenyltetrahydrofolate + NADH (R01218, EC 1.5.1.15). Catalysed by methylenetetrahydrofolate dehydrogenase(NAD+) / 5,10-methenyltetrahydrofolate cyclohydrolase: mthfd2l (116310979), mthfd2 (116332400).
(3) 5,10-Methenyltetrahydrofolate <=> 10-Formyltetrahydrofolate. 5,10-Methenyltetrahydrofolate + H2O <=> 10-Formyltetrahydrofolate + H+ (R01655, EC 3.5.4.9). Catalysed by methylenetetrahydrofolate dehydrogenase (NADP+) / methenyltetrahydrofolate cyclohydrolase / formyltetrahydrofolate synthetase: mthfd1b; methylenetetrahydrofolate dehydrogenase(NAD+) / 5,10-methenyltetrahydrofolate cyclohydrolase: mthfd2l, mthfd2.
(4) 10-Formyltetrahydrofolate <=> Tetrahydrofolate. Tetrahydrofolate + Formate + ATP <=> ADP + Orthophosphate + 10-Formyltetrahydrofolate (R00943, EC 6.3.4.3). Catalysed by methylenetetrahydrofolate dehydrogenase (NADP+) / methenyltetrahydrofolate cyclohydrolase / formyltetrahydrofolate synthetase: mthfd1b; monofunctional C1-tetrahydrofolate synthase, mitochondrial: mthfd1l (116310749).

## Reaction sequence 42
(1) L-Tyrosine <=> 3,4-Dihydroxy-L-phenylalanine. L-Tyrosine + Oxygen <=> 3,4-Dihydroxy-L-phenylalanine + H2O (R00731, EC 1.14.18.1). Catalysed by tyrosinase: tyr (116322990), 116331461. Alternatively: Tetrahydrobiopterin + L-Tyrosine + Oxygen <=> 3,4-Dihydroxy-L-phenylalanine + Dihydrobiopterin + H2O (R01815, EC 1.14.16.2). Catalysed by tyrosine 3-monooxygenase: th2 (116325448), th (116328933).
(2) 3,4-Dihydroxy-L-phenylalanine <=> Dopamine. 3,4-Dihydroxy-L-phenylalanine <=> Dopamine + CO2 (R02080, EC 4.1.1.28). Catalysed by aromatic-L-amino-acid/L-tryptophan decarboxylase: ddc (116322595).
(3) Dopamine <=> L-Noradrenaline. Dopamine + 2 Ascorbate + Oxygen <=> L-Noradrenaline + 2 Monodehydroascorbate + H2O (R02535, EC 1.14.17.1). Catalysed by dopamine beta-monooxygenase: dbh (116335170).
(4) L-Noradrenaline <=> L-Adrenaline. S-Adenosyl-L-methionine + L-Noradrenaline <=> S-Adenosyl-L-homocysteine + L-Adrenaline (R02533, EC 2.1.1.28). Catalysed by phenylethanolamine N-methyltransferase: 116327519.

## Reaction sequence 43
(1) Pantothenate <=> D-4'-Phosphopantothenate. ATP + Pantothenate <=> ADP + D-4'-Phosphopantothenate (R03018, EC 2.7.1.33). Catalysed by type II pantothenate kinase: pank2 (116322064), 116324856.
(2) D-4'-Phosphopantothenate <=> (R)-4'-Phosphopantothenoyl-L-cysteine. ATP + D-4'-Phosphopantothenate + L-Cysteine <=> AMP + Diphosphate + (R)-4'-Phosphopantothenoyl-L-cysteine (R04230, EC 6.3.2.51). Catalysed by phosphopantothenate---cysteine ligase (ATP): ppcs (116334212).
(3) (R)-4'-Phosphopantothenoyl-L-cysteine <=> Pantetheine 4'-phosphate. (R)-4'-Phosphopantothenoyl-L-cysteine <=> Pantetheine 4'-phosphate + CO2 (R03269, EC 4.1.1.36). Catalysed by phosphopantothenoylcysteine decarboxylase: ppcdc (116326284).
(4) Pantetheine 4'-phosphate <=> Dephospho-CoA. ATP + Pantetheine 4'-phosphate <=> Diphosphate + Dephospho-CoA (R03035, EC 2.7.7.3). Catalysed by phosphopantetheine adenylyltransferase / dephospho-CoA kinase: coasy (116327486).
(5) Dephospho-CoA <=> CoA. ATP + Dephospho-CoA <=> ADP + CoA (R00130, EC 2.7.1.24). Catalysed by dephospho-CoA kinase: dcakd (116327479); phosphopantetheine adenylyltransferase / dephospho-CoA kinase: coasy.

## Reaction sequence 44
(1) Palmitoyl-CoA <=> 3-Dehydrosphinganine. Palmitoyl-CoA + L-Serine <=> 3-Dehydrosphinganine + CoA + CO2 (R01281, EC 2.3.1.50). Catalysed by serine palmitoyltransferase: 116314146, sptlc2b (116315538), sptlc1 (116315833), sptlc3 (116318543).
(2) 3-Dehydrosphinganine <=> Sphinganine. Sphinganine + NADP+ <=> 3-Dehydrosphinganine + NADPH + H+ (R02978, EC 1.1.1.102). Catalysed by 3-dehydrosphinganine reductase: kdsr (116316963).
(3) Sphinganine <=> Dihydroceramide. Acyl-CoA + Sphinganine <=> CoA + Dihydroceramide (R06517, EC 2.3.1.291, 2.3.1.297, 2.3.1.298, 2.3.1.299). Catalysed by sphingoid base N-stearoyltransferase: cers1 (116324952); sphingoid base N-palmitoyltransferase: cers5 (116319368), cers6 (116323067), 116324792; very-long-chain ceramide synthase: 116314136, cers2a (116319418), cers2b (116321135), 116324836; very-long-chain ceramide synthase / ultra-long-chain ceramide synthase: cers3b (116313518), cers3a (116320058).
(4) Dihydroceramide <=> N-Acylsphingosine. Dihydroceramide + 2 Ferrocytochrome b5 + Oxygen + 2 H+ <=> N-Acylsphingosine + 2 Ferricytochrome b5 + 2 H2O (R06519, EC 1.14.19.17). Catalysed by sphingolipid 4-desaturase/C4-monooxygenase: degs1 (116333034), degs2 (116334843).
(5) N-Acylsphingosine <=> Sphingosine. N-Acylsphingosine + H2O <=> Fatty acid + Sphingosine (R01494, EC 3.5.1.23). Catalysed by alkaline ceramidase: acer2 (116334483), acer1 (116335067); acid ceramidase: asah1b (116334010); neutral ceramidase: asah2 (116324060).

## Reaction sequence 45
(1) (Glc)3 (GlcNAc)2 (Man)9 (Asn)1 <=> (Glc)2 (GlcNAc)2 (Man)9 (Asn)1. H2O + G00009 <=> beta-D-Glucose + G00171 (R05979, EC 3.2.1.106). Catalysed by mannosyl-oligosaccharide glucosidase: mogs (116330030).
(2) (Glc)2 (GlcNAc)2 (Man)9 (Asn)1 <=> (Glc)1 (GlcNAc)2 (Man)9 (Asn)1. H2O + G00171 <=> D-Glucose + G00010 (R05980, EC 3.2.1.207). Catalysed by mannosyl-oligosaccharide alpha-1,3-glucosidase: ganabb (116329081).
(3) (Glc)1 (GlcNAc)2 (Man)9 (Asn)1 <=> (GlcNAc)2 (Man)9 (Asn)1. H2O + G00010 <=> D-Glucose + G00011 (R05981, EC 3.2.1.207). Catalysed by mannosyl-oligosaccharide alpha-1,3-glucosidase: ganabb.
(4) (GlcNAc)2 (Man)9 (Asn)1 <=> (GlcNAc)2 (Man)8 (Asn)1. H2O + G00011 <=> D-Mannose + G10694 (R06722, EC 3.2.1.209). Catalysed by endoplasmic reticulum Man9GlcNAc2 1,2-alpha-mannosidase: man1b1a (116319660), man1b1b (116332782).
(5) (GlcNAc)2 (Man)8 (Asn)1 <=> (GlcNAc)2 (Man)5 (Asn)1. G10694 + 3 H2O <=> G00012 + 3 D-Mannose (R12479, EC 3.2.1.113). Catalysed by mannosyl-oligosaccharide alpha-1,2-mannosidase: 116320966, man1a1 (116328692), man1a2 (116332559).

## Reaction sequence 46 (genes listed for only part of it)
(1) Keratan sulfate <=> (Gal)2 (GlcNAc)2 (S)3. Reaction R07805. No gene is listed for this step.
(2) (Gal)2 (GlcNAc)2 (S)3 <=> (Gal)2 (GlcNAc)2 (S)2. G01945 + H2O <=> G01977 + Sulfate (R07806, EC 3.1.6.4). Catalysed by N-acetylgalactosamine-6-sulfatase: galns (116324295).
(3) (Gal)2 (GlcNAc)2 (S)2 <=> (Gal)1 (GlcNAc)2 (S)2. G01977 + H2O <=> G13073 + D-Galactose (R07807, EC 3.2.1.23). Catalysed by beta-galactosidase: glb1 (116330042).
(4) (Gal)1 (GlcNAc)2 (S)2 <=> (Gal)1 (GlcNAc)2 (S)1. G13073 + H2O <=> G13074 + Sulfate (R07808, EC 3.1.6.14). Catalysed by N-acetylglucosamine-6-sulfatase: gnsb, gnsa.
(5) (Gal)1 (GlcNAc)2 (S)1 <=> (Gal)1 (GlcNAc)1 (S)1. G13074 + H2O <=> G01391 + N-Acetyl-D-glucosamine (R07809, EC 3.2.1.52). Catalysed by hexosaminidase: hexb (116316084), hexa (116326183).
  Alternative to steps 4-5: (Gal)1 (GlcNAc)2 (S)2 <=> (Gal)1 (GlcNAc)1 (S)1. G13073 + H2O <=> G01391 + N-Acetyl-D-glucosamine 6-sulfate (R07810, EC 3.2.1.52). Catalysed by hexosaminidase: hexb, hexa.

## Reaction sequence 47
(1) GTP <=> (8S)-3',8-Cyclo-7,8-dihydroguanosine 5'-triphosphate. GTP + S-Adenosyl-L-methionine + Reduced acceptor <=> (8S)-3',8-Cyclo-7,8-dihydroguanosine 5'-triphosphate + 5'-Deoxyadenosine + L-Methionine + Acceptor (R09394, EC 4.1.99.22). Catalysed by GTP 3',8-cyclase / cyclic pyranopterin monophosphate synthase: mocs1 (116315214).
(2) (8S)-3',8-Cyclo-7,8-dihydroguanosine 5'-triphosphate <=> Precursor Z. (8S)-3',8-Cyclo-7,8-dihydroguanosine 5'-triphosphate + H2O <=> Precursor Z + Diphosphate (R11372, EC 4.6.1.17). Catalysed by GTP 3',8-cyclase / cyclic pyranopterin monophosphate synthase: mocs1.
(3) Precursor Z <=> Molybdopterin. Precursor Z + 2 Thiocarboxy-[sulfur-carrier protein] <=> Molybdopterin + 2 Sulfur-carrier protein (R09395, EC 2.8.1.12). Catalysed by molybdopterin synthase catalytic subunit: 116321281.
(4) Molybdopterin <=> Adenylated molybdopterin. ATP + Molybdopterin <=> Diphosphate + Adenylated molybdopterin (R09726, EC 2.7.7.75). Catalysed by gephyrin: gphnb (116312767), gphna (116327985).
(5) Adenylated molybdopterin <=> Molybdoenzyme molybdenum cofactor. Adenylated molybdopterin + Molybdate <=> Molybdoenzyme molybdenum cofactor + AMP + H2O (R09735, EC 2.10.1.1). Catalysed by gephyrin: gphnb, gphna.

## Reaction sequence 48
(1) GMP <=> Guanosine. GMP + H2O <=> Guanosine + Orthophosphate (R01227, EC 3.1.3.5). Catalysed by 5'-nucleotidase: nt5c1bb, nt5c1aa, 116317489, 116322287, 116322371, nt5c2l1, 116328635, 116330205, nt5c2b, 116331978, nt5c2a, 120435002; 5'-nucleotidase: nt5e, 116334805.
(2) Guanosine <=> Guanine. Guanosine + Orthophosphate <=> Guanine + alpha-D-Ribose 1-phosphate (R02147, EC 2.4.2.1). Catalysed by purine-nucleoside phosphorylase: pnp5a, pnp4a, pnp6, 116326705; purine-nucleoside/S-methyl-5'-thioadenosine phosphorylase / adenosine deaminase: lacc1.
(3) Guanine <=> Xanthine. Guanine + H2O <=> Xanthine + Ammonia (R01676, EC 3.5.4.3). Catalysed by guanine deaminase: gda (116310227).
(4) Xanthine <=> Urate. Reaction R02103 (xdh), as in step 7 of reaction sequence 16. Alternatively: Reaction R02107 (xdh), as in step 7 of reaction sequence 16.

## Reaction sequence 49
(1) L-Tyrosine <=> 3-Iodo-L-tyrosine. Hydroiodic acid + 3-Iodo-L-tyrosine <=> Iodine + L-Tyrosine (R03539, EC 1.11.1.8). Catalysed by thyroid peroxidase: epx (116326276), tpo (120434955).
(2) 3-Iodo-L-tyrosine <=> 3,5-Diiodo-L-tyrosine. Hydroiodic acid + 3,5-Diiodo-L-tyrosine <=> 3-Iodo-L-tyrosine + Iodine (R03973, EC 1.11.1.8). Catalysed by thyroid peroxidase: epx, tpo.
(3) 3,5-Diiodo-L-tyrosine <=> Triiodothyronine. 3-Iodo-L-tyrosine + 3,5-Diiodo-L-tyrosine + Hydrogen peroxide <=> Triiodothyronine + Dehydroalanine + 2 H2O (R03953, EC 1.11.1.8). Catalysed by thyroid peroxidase: epx, tpo.
(4) From the product of step 2: 3,5-Diiodo-L-tyrosine <=> Thyroxine. 2 3,5-Diiodo-L-tyrosine + Hydrogen peroxide <=> Thyroxine + Dehydroalanine + 2 H2O (R03208, EC 1.11.1.8). Catalysed by thyroid peroxidase: epx, tpo.

## Reaction sequence 50
(1) L-Methionine <=> S-Adenosyl-L-methionine. Reaction R00177 (mat2al, mat1a, 116321254, mat2aa, mat2ab, mat2b), as in step 1 of reaction sequence 11.
(2) S-Adenosyl-L-methionine <=> S-Adenosyl-L-homocysteine. S-Adenosyl-L-methionine + DNA cytosine <=> S-Adenosyl-L-homocysteine + 5-Methylcytosine in DNA (R04858, EC 2.1.1.37). Catalysed by DNA (cytosine-5)-methyltransferase 1: 116332761; DNA (cytosine-5)-methyltransferase 3: 116310324, 116311524.
(3) S-Adenosyl-L-homocysteine <=> L-Homocysteine. S-Adenosyl-L-homocysteine + H2O <=> Adenosine + L-Homocysteine (R00192, EC 3.13.2.1). Catalysed by adenosylhomocysteinase: ahcyl1 (116309732), ahcy (116317125), 116318344, ahcyl2b (116328750), 116333799.
(4) L-Serine + L-Homocysteine <=> L-Cystathionine. L-Serine + L-Homocysteine <=> L-Cystathionine + H2O (R01290, EC 4.2.1.22). Catalysed by cystathionine beta-synthase: cbsb (116316021), 116318484.

## Reaction sequence 51
(1) IMP <=> N6-(1,2-Dicarboxyethyl)-AMP. GTP + IMP + L-Aspartate <=> GDP + Orthophosphate + N6-(1,2-Dicarboxyethyl)-AMP (R01135, EC 6.3.4.4). Catalysed by adenylosuccinate synthase: adss1 (116322332), adss2 (116325747), adss2l (116329135).
(2) N6-(1,2-Dicarboxyethyl)-AMP <=> AMP. N6-(1,2-Dicarboxyethyl)-AMP <=> Fumarate + AMP (R01083, EC 4.3.2.2). Catalysed by adenylosuccinate lyase: adsl, 116327825, 116327833, 116333550, 120439956.
(3) AMP => ADP. ATP + AMP <=> 2 ADP (R00127, EC 2.7.4.3). Catalysed by adenylate kinase: 116311134, ak5 (116313348), 116316394, ak7b (116323939), ak8 (116324077), ak1 (116331827), 116331926, 116331942, ak4 (116336347); adenylate kinase: ak6 (116312886); adenylate/nucleoside-diphosphate kinase: ak9. Alternatively: Nucleoside triphosphate + AMP <=> NDP + ADP (R00333, EC 2.7.4.10). Catalysed by nucleoside-triphosphate--adenylate kinase: ak3 (116335224).
(4) ADP <=> ATP. ATP + NDP <=> ADP + Nucleoside triphosphate (R00331, EC 2.7.4.6). Catalysed by nucleoside-diphosphate kinase: 116311506, nme7, 116313564, nme6, nme3, nme4; adenylate/nucleoside-diphosphate kinase: ak9.

## Reaction sequence 52
(1) 1-Phosphatidyl-D-myo-inositol <=> 1-Phosphatidyl-1D-myo-inositol 4-phosphate. ATP + 1-Phosphatidyl-D-myo-inositol <=> ADP + 1-Phosphatidyl-1D-myo-inositol 4-phosphate (R03361, EC 2.7.1.67). Catalysed by phosphatidylinositol 4-kinase A: pi4kab (116311021), pi4kaa (116313157); phosphatidylinositol 4-kinase type 2: pi4k2a (116315441), pi4k2b (116328578); phosphatidylinositol 4-kinase B: pi4kb (116327670), 116329865.
(2) 1-Phosphatidyl-1D-myo-inositol 4-phosphate <=> 1-Phosphatidyl-D-myo-inositol 4,5-bisphosphate. ATP + 1-Phosphatidyl-1D-myo-inositol 4-phosphate <=> ADP + 1-Phosphatidyl-D-myo-inositol 4,5-bisphosphate (R03469, EC 2.7.1.68). Catalysed by 1-phosphatidylinositol-4-phosphate 5-kinase: 116315688, pip5k1bb (116317468), 116319173, 116319998, pip5k1ba (116324908), pip5k1ca (116327917); phosphatidylinositol-4-phosphate 5-kinase-like protein 1: pip5kl1 (116334144).
(3) 1-Phosphatidyl-D-myo-inositol 4,5-bisphosphate <=> D-myo-Inositol 1,4,5-trisphosphate. 1-Phosphatidyl-D-myo-inositol 4,5-bisphosphate + H2O <=> D-myo-Inositol 1,4,5-trisphosphate + 1,2-Diacyl-sn-glycerol (R03435, EC 3.1.4.11). Catalysed by phosphatidylinositol phospholipase C, gamma-1: 116332045, plcg1 (116334564); phosphatidylinositol phospholipase C, delta: plcd3a (116314379), plcd1a (116314452), plcd4a (116317521), 116326478, 116333763, plcd4b (116334076); phosphatidylinositol phospholipase C, beta: plcb3 (116317873), plcb2 (116322297), 116323555, 116332242, plcb1l (116332300); phosphatidylinositol phospholipase C, gamma-2: plcg2 (116318822); phosphatidylinositol phospholipase C, epsilon: plce1 (116329819); phosphatidylinositol phospholipase C, eta: plch2a (116315125), plch2b (116334172), plch1 (116336374).
(4) D-myo-Inositol 1,4,5-trisphosphate <=> 1D-myo-Inositol 1,3,4,5-tetrakisphosphate. ATP + D-myo-Inositol 1,4,5-trisphosphate <=> ADP + 1D-myo-Inositol 1,3,4,5-tetrakisphosphate (R03433, EC 2.7.1.127). Catalysed by 1D-myo-inositol-triphosphate 3-kinase: itpkcb (116323650), si:ch73-22a13.3 (116327722), itpkb (116332258), itpka (116334845).

## Reaction sequence 53
(1) 1D-myo-Inositol 1,3,4,5-tetrakisphosphate <=> 1D-myo-Inositol 1,3,4-trisphosphate. 1D-myo-Inositol 1,3,4,5-tetrakisphosphate + H2O <=> 1D-myo-Inositol 1,3,4-trisphosphate + Orthophosphate (R03430, EC 3.1.3.56). Catalysed by inositol polyphosphate 5-phosphatase INPP5A: 116318505, inpp5l (116335699); inositol polyphosphate 5-phosphatase INPP5J/K: inpp5ja (116322518), inpp5ka (116323711), inpp5kb (116331453), inpp5jb (116332388).
(2) 1D-myo-Inositol 1,3,4-trisphosphate <=> D-myo-Inositol 3,4-bisphosphate. 1D-myo-Inositol 1,3,4-trisphosphate + H2O <=> D-myo-Inositol 3,4-bisphosphate + Orthophosphate (R03427, EC 3.1.3.57). Catalysed by inositol polyphosphate 1-phosphatase: inpp1 (116329894).
(3) D-myo-Inositol 3,4-bisphosphate <=> 1D-myo-Inositol 3-phosphate. D-myo-Inositol 3,4-bisphosphate + H2O <=> 1D-myo-Inositol 3-phosphate + Orthophosphate (R04372, EC 3.1.3.66). Catalysed by inositol polyphosphate-4-phosphatase: inpp4aa (116316018), 116327533, inpp4b (116330028), 116332929.
(4) 1D-myo-Inositol 3-phosphate <=> myo-Inositol. 1D-myo-Inositol 3-phosphate + H2O <=> myo-Inositol + Orthophosphate (R01187, EC 3.1.3.25). Catalysed by myo-inositol-1(or 4)-monophosphatase: 116323166, impa1 (116324130), 116329632, 116329639.

## Reaction sequence 54
(1) [Protein]-L-serine <=> (Xyl)1 (Ser)1. UDP-D-xylose + [Protein]-L-serine <=> UDP + G00154 (R05925, EC 2.4.2.26). Catalysed by protein xylosyltransferase: 116314301, xylt2 (116314556), 116331242.
(2) (Xyl)1 (Ser)1 <=> (Gal)1 (Xyl)1 (Ser)1. UDP-D-galactose + G00154 <=> UDP + G00155 (R05926, EC 2.4.1.133). Catalysed by xylosylprotein 4-beta-galactosyltransferase: b4galt7 (116329684).
(3) (Gal)1 (Xyl)1 (Ser)1 <=> (Gal)2 (Xyl)1 (Ser)1. UDP-D-galactose + G00155 <=> UDP + G00156 (R05927, EC 2.4.1.134). Catalysed by galactosylxylosylprotein 3-beta-galactosyltransferase: b3galt6 (116326550).
(4) (Gal)2 (Xyl)1 (Ser)1 <=> (Gal)2 (GlcA)1 (Xyl)1 (Ser)1. UDP-D-glucuronate + G00156 <=> UDP + G00157 (R05928, EC 2.4.1.135). Catalysed by galactosylgalactosylxylosylprotein 3-beta-glucuronosyltransferase 3: b3gat3 (116317880).

## Reaction sequence 55
(1) L-Tryptophan <=> 5-Hydroxy-L-tryptophan. Tetrahydrobiopterin + L-Tryptophan + Oxygen <=> 5-Hydroxy-L-tryptophan + Dihydrobiopterin + H2O (R01814, EC 1.14.16.4). Catalysed by tryptophan 5-monooxygenase: tph2 (116311354), 116319109, tph1a (116326748).

Name of this pathway: Metabolic pathways - Oreochromis aureus (blue tilapia)
KEGG pathway oau01100
